KBase model GCF_000092865.1: Porphyrin and chlorophyll metabolism
Organism: Cellulomonas flavigena DSM 20109
21 reactions and 11 genes.
The model file names no subsystems; reactions are grouped by the subsystem or pathway that their identifiers have in BiGG, VMH, KEGG or MetaCyc, so a group may be only a fragment of its pathway.

1. Uroporphyrinogen I carboxy-lyase (rxn03384_c0), EC 4.1.1.37
   4 H+ + UroporphyrinogenI <-> 4 CO2 + CoproporphyrinogenI  (cytosol)
   Genes: CFLA_RS17300

2. 5-aminolevulinate hydro-lyase (adding 5-aminolevulinate and cyclizing; porphobilinogen-forming) (rxn00029_c0), EC 4.2.1.24
   2 5-Aminolevulinate -> 2 H2O + H+ + Porphobilinogen  (cytosol)
   Genes: CFLA_RS17320

3. porphobilinogen:(4-[2-carboxyethyl]-3-[carboxymethyl]pyrrol-2-yl)methyltransferase (hydrolysing) (rxn00060_c0), EC 2.5.1.61, 4.3.1.8
   H2O + 4 Porphobilinogen -> 4 NH3 + Hydroxymethylbilane  (cytosol)
   Genes: CFLA_RS17310

4. Hydroxymethylbilane hydro-lyase(cyclizing) (rxn02264_c0), EC 4.2.1.75
   Hydroxymethylbilane -> H2O + UroporphyrinogenIII  (cytosol)

5. Uroporphyrinogen-III carboxy-lyase (rxn02288_c0), EC 4.1.1.37
   4 H+ + UroporphyrinogenIII <-> 4 CO2 + CoproporphyrinogenIII  (cytosol)
   Genes: CFLA_RS17300

6. Coproporphyrinogen:oxygen oxidoreductase(decarboxylating) (rxn02303_c0), EC 1.3.3.3
   O2 + 2 H+ + CoproporphyrinogenIII <-> 2 H2O + 2 CO2 + ProtoporphyrinogenIX  (cytosol)
   Genes: CFLA_RS11215

7. Protoporphyrinogen-IX:oxygen oxidoreductase (rxn02304_c0), EC 1.3.3.4
   3 O2 + 2 ProtoporphyrinogenIX <-> 6 H2O + 2 Protoporphyrin  (cytosol)
   Genes: CFLA_RS17305

8. protoheme ferro-lyase (protoporphyrin-forming) (rxn00224_c0), EC 4.99.1.1
   Protoporphyrin + Fe2+ <-> Heme + 2 H+  (cytosol)
   Genes: CFLA_RS12175

9. protoheme IX farnesyltransferase (rxn08707_c0), EC 2.5.1.-
   H2O + Heme + Farnesyldiphosphate <-> PPi + H+ + hemeO  (cytosol)
   Genes: CFLA_RS09790

10. (S)-4-Amino-5-oxopentanoate 4,5-aminomutase (rxn01629_c0), EC 5.4.3.8
   5-Aminolevulinate <-> L-Glutamate1-semialdehyde  (cytosol)
   Genes: CFLA_RS17325

11. L-glutamate-semialdehyde: NADP+ oxidoreductase(L-glutamyl-tRNA(Glu)-forming) (rxn06591_c0), EC 1.2.1.70
   NADPH + H+ + L-Glutamyl-tRNA-Glu <-> NADP + L-Glutamate1-semialdehyde + tRNA-Glu  (cytosol)
   Genes: CFLA_RS17295

12. L-Glutamate:tRNA(Glu) ligase (AMP-forming) (rxn06937_c0), EC 6.1.1.17, 6.1.1.24
   ATP + L-Glutamate + tRNA-Glu -> PPi + AMP + H+ + L-Glutamyl-tRNA-Glu  (cytosol)
   Genes: CFLA_RS06070

13. Fe(II):oxygen oxidoreductase (rxn00056_c0), EC 1.16.3.1
   O2 + 4 H+ + 4 Fe2+ <-> 2 H2O + 4 fe3  (cytosol)
   Genes: CFLA_RS09630

14. S-Adenosyl-L-methionine:uroporphyrin-III C-methyltransferase (rxn02774_c0), EC 1.3.1.76
   NAD + Precorrin 2 -> NADH + 2 H+ + Sirohydrochlorin  (cytosol)

15. S-Adenosyl-L-methionine:uroporphyrin-III C-methyltransferase (rxn02056_c0), EC 4.99.1.4
   Sirohydrochlorin + Fe2+ -> 2 H+ + Siroheme  (cytosol)

16. Nicotinate-nucleotide:dimethylbenzimidazole phospho-D-ribosyltransferase (rxn02897_c0), EC 2.4.2.21
   Nicotinate ribonucleotide + Dimethylbenzimidazole -> H+ + Niacin + alpha-Ribazole 5'-phosphate  (cytosol)

17. alpha-ribazole 5-phosphate phosphatase (rxn03150_c0), EC 3.1.3.73
   H2O + alpha-Ribazole 5'-phosphate -> Phosphate + alpha-Ribazole  (cytosol)

18. Adenosylcobalamin 5'-phosphate synthase (rxn03538_c0), EC 2.7.8.26
   alpha-Ribazole + Adenosylcobinamide-GDP -> H+ + GMP + Calomide  (cytosol)

19. ATP:cobinamide Cobeta-adenosyltransferase (rxn05029_c0), EC 2.5.1.17
   ATP + H+ + Cobinamide -> Triphosphate + Adenosyl cobinamide  (cytosol)

20. rxn04413 (rxn04413_c0), EC 2.7.1.156
   GTP + Adenosyl cobinamide -> GDP + H+ + Adenosyl cobinamide phosphate  (cytosol)

21. Adenosyl cobinamide phosphate guanyltransferase (rxn03537_c0), EC 2.7.7.62
   GTP + Adenosyl cobinamide phosphate -> PPi + H+ + Adenosylcobinamide-GDP  (cytosol)

Genes: CFLA_RS17300, CFLA_RS17310, CFLA_RS06070, CFLA_RS17320, CFLA_RS17325, CFLA_RS09790, CFLA_RS11215, CFLA_RS17305, CFLA_RS09630, CFLA_RS17295, CFLA_RS12175